Monobactam biosynthesis - Streptococcus salivarius JIM8777
KEGG pathway stj00261
Organism: Streptococcus salivarius JIM8777 (Prokaryotes > Bacteria > Bacilli > Streptococcus)
The steps and any description are KEGG's general ones. This genome's genes are matched to them by orthology.
Only part of this genome's gene assignments is listed here.
Class: Metabolism > Biosynthesis of other secondary metabolites

Reactions
* L-Aspartate => 4-Phospho-L-aspartate. ATP + L-Aspartate <=> ADP + 4-Phospho-L-aspartate (R00480, EC 2.7.2.4). Catalysed by aspartate kinase: lysC (SALIVA_0359).
* Pyruvate + L-Aspartate 4-semialdehyde => (2S,4S)-4-Hydroxy-2,3,4,5-tetrahydrodipicolinate. L-Aspartate 4-semialdehyde + Pyruvate <=> (2S,4S)-4-Hydroxy-2,3,4,5-tetrahydrodipicolinate + H2O (R10147, EC 4.3.3.7). Catalysed by 4-hydroxy-tetrahydrodipicolinate synthase: dapA (SALIVA_1292).
* (2S,4S)-4-Hydroxy-2,3,4,5-tetrahydrodipicolinate => 2,3,4,5-Tetrahydrodipicolinate. 2,3,4,5-Tetrahydrodipicolinate + NAD+ + H2O <=> (2S,4S)-4-Hydroxy-2,3,4,5-tetrahydrodipicolinate + NADH + H+ (R04198, EC 1.17.1.8). Catalysed by 4-hydroxy-tetrahydrodipicolinate reductase: dapB (SALIVA_0398).
* (2S,4S)-4-Hydroxy-2,3,4,5-tetrahydrodipicolinate => 2,3,4,5-Tetrahydrodipicolinate. 2,3,4,5-Tetrahydrodipicolinate + NADP+ + H2O <=> (2S,4S)-4-Hydroxy-2,3,4,5-tetrahydrodipicolinate + NADPH + H+ (R04199, EC 1.17.1.8). Catalysed by 4-hydroxy-tetrahydrodipicolinate reductase: dapB.

Other genes on the map
* asd (SALIVA_1293): aspartate-semialdehyde dehydrogenase (ASA dehydrogenase) (ASADH) [K00133; EC 1.2.1.11]
